Cardiolipin Biosynthesis CL(8:0/10:0/a-15:0/i-19:0) (SMP0226543)

Organism: Homo sapiens
Category: Metabolite Pathway / Metabolic

Description
Cardiolipin (CL) is an important component of the inner mitochondrial membrane where it constitutes about 20% of the total lipid composition. It is essential for the optimal function of numerous enzymes that are involved in mitochondrial energy metabolism (Wikipedia). Cardiolipin biosynthesis occurs mainly in the mitochondria, but there also exists an alternative synthesis route for CDP-diacylglycerol that takes place in the endoplasmic reticulum. This second route may supplement this pathway. All membrane-localized enzymes are coloured dark green in the image. First, dihydroxyacetone phosphate (or glycerone phosphate) from glycolysis is used by the cytosolic enzyme glycerol-3-phosphate dehydrogenase [NAD(+)] to synthesize sn-glycerol 3-phosphate. Second, the mitochondrial outer membrane enzyme glycerol-3-phosphate acyltransferase esterifies an acyl-group to the sn-1 position of sn-glycerol 3-phosphate to form 1-acyl-sn-glycerol 3-phosphate (lysophosphatidic acid or LPA). Third, the enzyme 1-acyl-sn-glycerol-3-phosphate acyltransferase converts LPA into phosphatidic acid (PA or 1,2-diacyl-sn-glycerol 3-phosphate) by esterifying an acyl-group to the sn-2 position of the glycerol backbone. PA is then transferred to the inner mitochondrial membrane to continue cardiolipin synthesis. Fourth, magnesium-dependent phosphatidate cytidylyltransferase catalyzes the conversion of PA into CDP-diacylglycerol. Fifth, CDP-diacylglycerol--glycerol-3-phosphate 3-phosphatidyltransferase synthesizes phosphatidylglycerophosphate (PGP). Sixth, phosphatidylglycerophosphatase and protein-tyrosine phosphatase dephosphorylates PGP to form phosphatidylglycerol (PG). Last, cardiolipin synthase catalyzes the synthesis of cardiolipin by transferring a phosphatidyl group from a second CDP-diacylglycerol to PG. It requires a divalent metal cation cofactor.

Reactions among these elements
1. Dihydroxyacetone phosphate + NADH => Glycerol 3-phosphate + NAD; catalysed by Glycerol-3-phosphate dehydrogenase [NAD(+)], cytoplasmic (GPD1)
2. Octanoyl-CoA + Glycerol 3-phosphate => Coenzyme A + LysoPA(8:0/0:0); catalysed by Glycerol-3-phosphate acyltransferase (GPAM)

Proteins
Glycerol-3-phosphate dehydrogenase [NAD(+)], cytoplasmic (GPD1, P21695); 1-Acyl-sn-glycerol-3-phosphate acyltransferase epsilon (AGPAT5, Q9NUQ2); Phosphatidate cytidylyltransferase 2 (CDS2, O95674); CDP-diacylglycerol--glycerol-3-phosphate 3-phosphatidyltransferase, mitochondrial (PGS1, Q32NB8); Phosphatidylglycerophosphatase and protein-tyrosine phosphatase 1 (PTPMT1, Q8WUK0); Cardiolipin synthase (CRLS1, Q9UJA2); Glycerol-3-phosphate acyltransferase

Genes in the diagram
GPAM

Metabolites
CDP-DG(a-15:0/i-19:0); Coenzyme A; Cytidine monophosphate; Cytidine triphosphate; Decanoyl-CoA; Dihydroxyacetone phosphate; Glycerol 3-phosphate; Hydrogen Ion; LysoPA(8:0/0:0); NAD; NADH; Octanoyl-CoA; PA(8:0/10:0); PG(16:0/16:0); Phosphate; Pyrophosphate; Water

References
PMID 16678169, PMID 21173190, PMID 22409430, PMID 18238778, PMID 24549054, PMID 7772607, PMID 14702039, PMID 17974005